One subsystem of Methanothermobacter_A_sp_ (MetabioinfomicsLab/Sanguineti_2025_code), a genome-scale metabolic model of an organism or community that the file does not name: 3 reactions and 1 gene.

reaction | equation | compartment | EC | gene rule | PMID
L-Glutamate:ammonia ligase (ADP-forming) | ATP + NH3 + L-Glutamate → H+ + ADP + Phosphate + L-Glutamine | cytosol | 6.3.1.2 | mca_mca_bin_63425_contig_164218_1091_2416 | -
glutamine synthetase, putative | ATP + NH3 + Undecaprenyl-diphospho-N-acetylmuramoyl-(N-acetylglucosamine)-L-alanyl-D-glutamyl-L-lysyl-D-alanyl-D-alanine → H+ + ADP + Phosphate + Undecaprenyl-diphospho-N-acetylmuramoyl-(N-acetylglucosamine)-L-alanyl-D-glutaminyl-L-lysyl-D-alanyl-D-alanine | cytosol | 6.3.1.2 | mca_mca_bin_63425_contig_164218_1091_2416 | -
glutamine synthetase, putative | ATP + NH3 + Undecaprenyl-diphospho-N-acetylmuramoyl--N-acetylglucosamine-L-ala-D-glu-meso-2-6-diaminopimeloyl-D-ala-D-ala → H+ + ADP + Phosphate + Undecaprenyl-diphospho-N-acetylmuramoyl-(N-acetylglucosamine)-L-alanyl-D-glutaminyl-meso-2,6-diaminopimeloyl-D-alanyl-D-alanine | cytosol | 6.3.1.2 | mca_mca_bin_63425_contig_164218_1091_2416 | -

Subsystem: seed.pwy514